Base excision repair - Francisella tularensis subsp. novicida F6168
KEGG pathway ftd03410
Organism: Francisella tularensis subsp. novicida F6168 (Prokaryotes > Bacteria > other Gammaproteobacteria > Francisella)
Genes are placed on KEGG's reference pathway by orthology. The organism may not use every step.
Class: Genetic Information Processing > Replication and repair

Genes:
* nth (AS84_1489): endonuclease III [K10773; EC 3.2.2.-, 4.2.99.18]
* ung (AS84_1014): uracil-DNA glycosylase [K03648; EC 3.2.2.27]
* AS84_1507: DNA-3-methyladenine glycosylase family protein [K03652; EC 3.2.2.21]
* mutM (AS84_73): formamidopyrimidine-DNA glycosylase [K10563; EC 3.2.2.23, 4.2.99.18]
* AS84_1868: methyladenine glycosylase family protein [K01246; EC 3.2.2.20]
* xth (AS84_1702): exodeoxyribonuclease III [K01142; EC 3.1.11.2]
* polA (AS84_889): DNA polymerase I [K02335; EC 2.7.7.7]
* recJ (AS84_109): single-stranded-DNA-specific exonuclease RecJ [K07462; EC 3.1.-.-]
* ligA (AS84_1163): DNA ligase, NAD-dependent [K01972; EC 6.5.1.2]
